Reactions with no subsystem in Staphylococcus aureus subsp. aureus N315
Subsystem of No description (dengxiao01/model_contorl), a genome-scale metabolic model of Staphylococcus aureus subsp. aureus N315. It holds 167 reactions and 160 genes.

1. mnxr111250, EC 2.5.1.96
   2 (2E,6E)-farnesyl diphosphate ⇌ 2 diphosphate + 15-cis-4,4'-diapophytoene  (generic compartment 1)
   Genes: crtM;SA2349
   Rhea 31547, 31548; KEGG R07652; MetaNetX MNXR111250

2. mnxr113436, EC 1.1.1.85
   NADH + CO2 + 4-methyl-2-oxopentanoate ⇌ (2R,3S)-3-isopropylmalate + NAD(+)  (generic compartment 1)
   Genes: leuB;SA1863
   Rhea 32271, 32272; KEGG R10052; MetaNetX MNXR113436

3. mnxr113536, EC 4.2.1.33
   (2S)-2-isopropylmalate ⇌ (2R,3S)-3-isopropylmalate  (generic compartment 1)
   Genes: leuC;SA1864 or leuD;SA1865
   Rhea 32287, 32288; KEGG R10170; MetaNetX MNXR113536

4. mnxr165427, EC 1.1.1.1, 1.1.1.71
   NADH + an aldehyde ⇌ a primary alcohol + NAD(+)  (generic compartment 1)
   Genes: adh;SA0562
   Rhea 10736, 10737; MetaNetX MNXR165427

5. mnxr165428, EC 1.1.1.1
   NADH + a ketone ⇌ a secondary alcohol + NAD(+)  (generic compartment 1)
   Genes: adh;SA0562
   Rhea 10740, 10741; MetaNetX MNXR165428

6. mnxr165699, EC 1.8.1.4
   (R)-N(6)-lipoyl-L-lysyl-[protein] + NADH ⇌ (R)-N(6)-dihydrolipoyl-L-lysyl-[protein] + NAD(+)  (generic compartment 1)
   Genes: pdhD;SA0946
   Rhea 15045, 15046; MetaNetX MNXR165699

7. mnxr165815, EC 2.8.1.8
   2 oxidized [2Fe-2S]-[ferredoxin] + [[Fe-S] cluster scaffold protein carrying a second [4Fe-4S](2+) cluster] + N(6)-octanoyl-L-lysyl-[protein] + 2 (S)-S-adenosyl-L-methionine ⇌ 2 reduced [2Fe-2S]-[ferredoxin] + (R)-N(6)-dihydrolipoyl-L-lysyl-[protein] + [[Fe-S] cluster scaffold protein] + 2 5'-deoxyadenosine + 2 hydrogen sulfide + 4 Fe(3+) + 2 L-methionine  (generic compartment 1)
   Genes: lipA;SA0785
   Rhea 16585, 16586; MetaNetX MNXR165815

8. mnxr166072, EC 1.18.1.2, 1.18.1.7
   2 oxidized [2Fe-2S]-[ferredoxin] + NADPH ⇌ 2 reduced [2Fe-2S]-[ferredoxin] + NADP(+)  (generic compartment 1)
   Genes: SA2162
   Rhea 20125, 20126; MetaNetX MNXR166072

9. mnxr166186, EC 2.8.1.6
   (4R,5S)-dethiobiotin + 2 reduced [2Fe-2S]-[ferredoxin] + [sulfur carrier]-SH + 2 (S)-S-adenosyl-L-methionine ⇌ 2 oxidized [2Fe-2S]-[ferredoxin] + [sulfur carrier]-H + 2 5'-deoxyadenosine + biotin + 2 L-methionine  (generic compartment 1)
   Genes: bioB;SA2213
   Rhea 22060, 22061; MetaNetX MNXR166186

10. mnxr166331, EC 2.8.1.4
   2 oxidized [2Fe-2S]-[ferredoxin] + [ThiI sulfur-carrier protein]-L-cysteine + a 4-thiouridine in tRNA + diphosphate + AMP ⇌ 2 reduced [2Fe-2S]-[ferredoxin] + [ThiI sulfur-carrier protein]-S-sulfanyl-L-cysteine + a uridine in tRNA + ATP  (generic compartment 1)
   Genes: thiI;SA1537
   Rhea 24176, 24177; MetaNetX MNXR166331

11. mnxr168241, EC 2.1.1.192
   2 oxidized [2Fe-2S]-[ferredoxin] + 2-methyladenosine(2503) in 23S rRNA + S-adenosyl-L-homocysteine + 5'-deoxyadenosine + L-methionine ⇌ 2 reduced [2Fe-2S]-[ferredoxin] + adenosine(2503) in 23S rRNA + 2 (S)-S-adenosyl-L-methionine  (generic compartment 1)
   Genes: rlmN;SA1061
   Rhea 42916, 42917; MetaNetX MNXR168241

12. mnxr168323, EC 2.1.1.192
   2 oxidized [2Fe-2S]-[ferredoxin] + 2-methyladenosine(37) in tRNA + S-adenosyl-L-homocysteine + 5'-deoxyadenosine + L-methionine ⇌ 2 reduced [2Fe-2S]-[ferredoxin] + adenosine(37) in tRNA + 2 (S)-S-adenosyl-L-methionine  (generic compartment 1)
   Genes: rlmN;SA1061
   Rhea 43332, 43333; MetaNetX MNXR168323

13. mnxr166489, EC 2.5.1.75
   adenosine(37) in tRNA + dimethylallyl diphosphate ⇌ N(6)-dimethylallyladenosine(37) in tRNA + diphosphate  (generic compartment 1)
   Genes: miaA;SA1144
   Rhea 26482, 26483; MetaNetX MNXR166489

14. mnxr167258, EC 2.8.4.3
   N(6)-dimethylallyladenosine(37) in tRNA + [sulfur carrier]-SH + 2 (S)-S-adenosyl-L-methionine + AH2 ⇌ 2-methylsulfanyl-N(6)-dimethylallyladenosine(37) in tRNA + [sulfur carrier]-H + S-adenosyl-L-homocysteine + 5'-deoxyadenosine + A + L-methionine  (generic compartment 1)
   Genes: miaB;SA1134
   Rhea 37067, 37068; MetaNetX MNXR167258

15. mnxr168426, EC 2.8.1.7
   [sulfur carrier]-SH + L-alanine ⇌ [sulfur carrier]-H + L-cysteine  (generic compartment 1)
   Genes: csd;SA0776
   Rhea 43892, 43893; MetaNetX MNXR168426

16. mnxr165903, EC 6.1.1.16
   tRNA(Cys) + ATP + L-cysteine ⇌ diphosphate + AMP + L-Cysteinyl-tRNA(Cys)  (generic compartment 1)
   Genes: cysS;SA0488
   Rhea 17773, 17774; MetaNetX MNXR165903

17. mnxr166032, EC 2.1.1.182
   adenosine(1518)/adenosine(1519) in 16S rRNA + 4 (S)-S-adenosyl-L-methionine ⇌ N(6)-dimethyladenosine(1518)/N(6)-dimethyladenosine(1519) in 16S rRNA + 4 S-adenosyl-L-homocysteine  (generic compartment 1)
   Genes: rsmA;ksgA;SA0451
   Rhea 19609, 19610; MetaNetX MNXR166032

18. mnxr167225, EC 2.1.1.228
   guanosine(37) in tRNA + (S)-S-adenosyl-L-methionine ⇌ N(1)-methylguanosine(37) in tRNA + S-adenosyl-L-homocysteine  (generic compartment 1)
   Genes: trmD;SA1083
   Rhea 36899, 36900; MetaNetX MNXR167225

19. mnxr168197, EC 2.1.1.163
   a menaquinol + S-adenosyl-L-homocysteine ⇌ a 2-demethylmenaquinol + (S)-S-adenosyl-L-methionine  (generic compartment 1)
   Genes: menG;SA1303
   Rhea 42640, 42641; MetaNetX MNXR168197

20. mnxr166007, EC 1.97.1.4
   reduced + glycyl-[formate C-acetyltransferase] + (S)-S-adenosyl-L-methionine ⇌ glycin-2-yl radical-[formate C-acetyltransferase] + semiquinone + 5'-deoxyadenosine + L-methionine  (generic compartment 1)
   Genes: pflA;SA0219
   Rhea 19225, 19226; MetaNetX MNXR166007

21. mnxr169382, EC 4.1.99.22
   (8S)-3',8-cyclo-7,8-dihydroguanosine 5'-triphosphate + 5'-deoxyadenosine + A + L-methionine ⇌ (S)-S-adenosyl-L-methionine + GTP + AH2  (generic compartment 1)
   Genes: moaA;SA2063
   Rhea 49576, 49577; MetaNetX MNXR169382

22. mnxr166753, EC 2.4.99.17
   7-aminomethyl-7-carbaguanosine(34) in tRNA + (S)-S-adenosyl-L-methionine ⇌ epoxyqueuosine(34) in tRNA + adenine + L-methionine  (generic compartment 1)
   Genes: queA;SA1466
   Rhea 32155, 32156; MetaNetX MNXR166753

23. mnxr165600, EC 6.1.1.10
   tRNA(Met) + ATP + L-methionine ⇌ diphosphate + AMP + L-Methionyl-tRNA (Met)  (generic compartment 1)
   Genes: metG;metS;SA0448
   Rhea 13481, 13482; MetaNetX MNXR165600

24. mnxr166062, EC 1.8.4.11, 1.8.4.13
   [thioredoxin]-dithiol + L-methionine (S)-S-oxide ⇌ [thioredoxin]-disulfide + L-methionine + H2O  (generic compartment 1)
   Genes: msrA1;msrA;SA1194 or msrA2;SA1257
   Rhea 19993, 19994; MetaNetX MNXR166062

25. mnxr165651, EC 1.8.4.11
   [thioredoxin]-dithiol + L-methionyl-(S)-S-oxide-[protein] ⇌ [thioredoxin]-disulfide + L-methionyl-[protein] + H2O  (generic compartment 1)
   Genes: msrA1;msrA;SA1194 or msrA2;SA1257
   Rhea 14217, 14218; MetaNetX MNXR165651

26. mnxr166087, EC 1.8.1.9
   [thioredoxin]-dithiol + NADP(+) ⇌ [thioredoxin]-disulfide + NADPH  (generic compartment 1)
   Genes: trxB;SA0719
   Rhea 20345, 20346; MetaNetX MNXR166087

27. mnxr166328, EC 1.8.4.12
   [thioredoxin]-dithiol + L-methionyl-(R)-S-oxide-[protein] ⇌ [thioredoxin]-disulfide + L-methionyl-[protein] + H2O  (generic compartment 1)
   Genes: msrB;SA1256
   Rhea 24164, 24165; MetaNetX MNXR166328

28. mnxr168415, EC 1.20.4.4
   [thioredoxin]-dithiol + arsenate ⇌ [thioredoxin]-disulfide + arsenite + H2O  (generic compartment 1)
   Genes: arsC;SAP018
   Rhea 43848, 43849; MetaNetX MNXR168415

29. mnxr171840, EC 1.11.1.24
   [thioredoxin]-dithiol + a hydroperoxide ⇌ [thioredoxin]-disulfide + a ribonucleoside + H2O  (generic compartment 1)
   Genes: tpx;SA1535
   Rhea 62620, 62621; MetaNetX MNXR171840

30. mnxr166361, EC 3.2.1.85
   alpha-D-galactose 6-phosphate + a ribonucleoside ⇌ a 6-phospho-beta-D-galactoside + H2O  (generic compartment 1)
   Genes: lacG;SA1991
   Rhea 24568, 24569; MetaNetX MNXR166361

31. mnxr171842, EC 1.11.1.26
   NADH + a hydroperoxide ⇌ a ribonucleoside + NAD(+) + H2O  (generic compartment 1)
   Genes: ahpC;SA0366
   Rhea 62628, 62629; MetaNetX MNXR171842

32. mnxr165784, EC 1.2.1.3, 1.2.1.5
   NADH + a carboxylate ⇌ an aldehyde + NAD(+) + H2O  (generic compartment 1)
   Genes: aldA;SA0162 or SA1924
   Rhea 16185, 16186; MetaNetX MNXR165784

33. mnxr165835, EC 2.1.1.74
   5-methyluridine(54) in tRNA + (6S)-5,6,7,8-tetrahydrofolate + NAD(+) ⇌ uridine(54) in tRNA + NADH + (6R)-5,10-methylene-5,6,7,8-tetrahydrofolate  (generic compartment 1)
   Genes: trmFO;gid;SA1094
   Rhea 16873, 16874; MetaNetX MNXR165835

34. mnxr171807, EC 2.1.1.74
   5-methyluridine(54) in tRNA + (6S)-5,6,7,8-tetrahydrofolate + NADP(+) ⇌ uridine(54) in tRNA + (6R)-5,10-methylene-5,6,7,8-tetrahydrofolate + NADPH  (generic compartment 1)
   Genes: trmFO;gid;SA1094
   Rhea 62372, 62373; MetaNetX MNXR171807

35. mnxr165842, EC 2.1.2.10
   (R)-N(6)-dihydrolipoyl-L-lysyl-[protein] + (6R)-5,10-methylene-5,6,7,8-tetrahydrofolate + NH4(+) ⇌ (R)-N(6)-(S(8)-aminomethyldihydrolipoyl)-L-lysyl-[protein] + (6S)-5,6,7,8-tetrahydrofolate  (generic compartment 1)
   Genes: gcvT;SA1367
   Rhea 16945, 16946; MetaNetX MNXR165842

36. mnxr166347, EC 2.1.2.9
   N-formyl-L-methionyl-tRNA(fMet) + (6S)-5,6,7,8-tetrahydrofolate ⇌ L-methionyl-tRNA(fMet) + (6S)-10-formyltetrahydrofolate  (generic compartment 1)
   Genes: fmt;SA1059
   Rhea 24380, 24381; MetaNetX MNXR166347

37. mnxr168371, EC 2.3.1.286
   N(6)-acetyl-L-lysyl-[protein] + NAD(+) + H2O ⇌ L-lysyl-[protein] + nicotinamide + 2''-O-acetyl-ADP-D-ribose  (generic compartment 1)
   Genes: cobB;SA1999
   Rhea 43636, 43637; MetaNetX MNXR168371

38. mnxr169380, EC 3.5.1.124
   N(6)-(1-hydroxy-2-oxopropyl)-L-lysyl-[protein] + H2O ⇌ L-lysyl-[protein] + lactate  (generic compartment 1)
   Genes: hchA;SA0509
   Rhea 49552, 49553; MetaNetX MNXR169380

39. mnxr170231
   N(6),N(6),N(6)-trimethyl-L-lysyl-[protein] + 3 S-adenosyl-L-homocysteine ⇌ L-lysyl-[protein] + 3 (S)-S-adenosyl-L-methionine  (generic compartment 1)
   Genes: prmA;SA1407
   Rhea 54192, 54193; MetaNetX MNXR170231

40. mnxr170874, EC 3.5.1.124
   N(6)-(1-hydroxy-2-oxoethyl)-L-lysyl-[protein] + H2O ⇌ L-lysyl-[protein] + glycolate  (generic compartment 1)
   Genes: hchA;SA0509
   Rhea 57192, 57193; MetaNetX MNXR170874

41. mnxr170873, EC 3.5.1.124
   L-arginyl-[protein] + glycolate ⇌ N(omega)-(1-hydroxy-2-oxoethyl)-L-arginyl-[protein] + H2O  (generic compartment 1)
   Genes: hchA;SA0509
   Rhea 57188, 57189; MetaNetX MNXR170873

42. mnxr170875, EC 3.5.1.124
   L-cysteinyl-[protein] + glycolate ⇌ S-(1-hydroxy-2-oxoethyl)-L-cysteinyl-[protein] + H2O  (generic compartment 1)
   Genes: hchA;SA0509
   Rhea 57196, 57197; MetaNetX MNXR170875

43. mnxr170888
   H(+) + glycolate + dGTP ⇌ N(2)-(1-hydroxy-2-oxoethyl)-dGTP + H2O  (generic compartment 1)
   Genes: hchA;SA0509
   Rhea 57248, 57249; MetaNetX MNXR170888

44. mnxr170889
   GTP + H(+) + glycolate ⇌ N(2)-(1-hydroxy-2-oxoethyl)-GTP + H2O  (generic compartment 1)
   Genes: hchA;SA0509
   Rhea 57252, 57253; MetaNetX MNXR170889

45. mnxr170892
   GDP + H(+) + glycolate ⇌ N(2)-(1-hydroxy-2-oxoethyl)-GDP + H2O  (generic compartment 1)
   Genes: hchA;SA0509
   Rhea 57264, 57265; MetaNetX MNXR170892

46. mnxr170899
   a guanosine in RNA + glycolate ⇌ an N(2)-(1-hydroxy-2-oxoethyl)-guanosine in RNA + H2O  (generic compartment 1)
   Genes: hchA;SA0509
   Rhea 57292, 57293; MetaNetX MNXR170899

47. mnxr170900
   a 2'-deoxyguanosine in DNA + glycolate ⇌ an N(2)-(1-hydroxy-2-oxoethyl)-2'-deoxyguanosine in DNA + H2O  (generic compartment 1)
   Genes: hchA;SA0509
   Rhea 57296, 57297; MetaNetX MNXR170900

48. mnxr170902
   GMP + H(+) + glycolate ⇌ N(2)-(1-hydroxy-2-oxoethyl)-GMP + H2O  (generic compartment 1)
   Genes: hchA;SA0509
   Rhea 57304, 57305; MetaNetX MNXR170902

49. mnxr168206, EC 2.1.1.33
   N(7)-methylguanosine(46) in tRNA + S-adenosyl-L-homocysteine ⇌ guanosine(46) in tRNA + (S)-S-adenosyl-L-methionine  (generic compartment 1)
   Genes: trmB;SA1569
   Rhea 42708, 42709; MetaNetX MNXR168206

50. mnxr168217, EC 2.1.1.177
   pseudouridine(1915) in 23S rRNA + (S)-S-adenosyl-L-methionine ⇌ N(3)-methylpseudouridine(1915) in 23S rRNA + S-adenosyl-L-homocysteine  (generic compartment 1)
   Genes: rlmH;SA0023
   Rhea 42752, 42753; MetaNetX MNXR168217

51. mnxr168224, EC 2.1.1.184
   N(6)-dimethyladenosine(2085) in 23S rRNA + 2 S-adenosyl-L-homocysteine ⇌ adenosine(2085) in 23S rRNA + 2 (S)-S-adenosyl-L-methionine  (generic compartment 1)
   Genes: ermA1;SA0048;;ermA2;SA1480;;ermA3;SA0766;;ermA4;SA1951;;ermA5;SA2384
   Rhea 42784, 42785; MetaNetX MNXR168224

52. mnxr168244, EC 2.1.1.199
   cytidine(1402) in 16S rRNA + (S)-S-adenosyl-L-methionine ⇌ N(4)-methylcytidine(1402) in 16S rRNA + S-adenosyl-L-homocysteine  (generic compartment 1)
   Genes: rsmH;mraW;SA1022
   Rhea 42928, 42929; MetaNetX MNXR168244

53. mnxr169379, EC 3.5.1.124
   L-arginyl-[protein] + lactate ⇌ N(omega)-(1-hydroxy-2-oxopropyl)-L-arginyl-[protein] + H2O  (generic compartment 1)
   Genes: hchA;SA0509
   Rhea 49548, 49549; MetaNetX MNXR169379

54. mnxr169381, EC 3.5.1.124
   L-cysteinyl-[protein] + lactate ⇌ S-(1-hydroxy-2-oxopropyl)-L-cysteinyl-[protein] + H2O  (generic compartment 1)
   Genes: hchA;SA0509
   Rhea 49556, 49557; MetaNetX MNXR169381

55. mnxr170887
   H(+) + dGTP + lactate ⇌ N(2)-(1-hydroxy-2-oxopropyl)-dGTP + H2O  (generic compartment 1)
   Genes: hchA;SA0509
   Rhea 57244, 57245; MetaNetX MNXR170887

56. mnxr170890
   GTP + H(+) + lactate ⇌ N(2)-(1-hydroxy-2-oxopropyl)-GTP + H2O  (generic compartment 1)
   Genes: hchA;SA0509
   Rhea 57256, 57257; MetaNetX MNXR170890

57. mnxr170891
   GDP + H(+) + lactate ⇌ N(2)-(1-hydroxy-2-oxopropyl)-GDP + H2O  (generic compartment 1)
   Genes: hchA;SA0509
   Rhea 57260, 57261; MetaNetX MNXR170891

58. mnxr170893
   GMP + H(+) + lactate ⇌ N(2)-(1-hydroxy-2-oxopropyl)-GMP + H2O  (generic compartment 1)
   Genes: hchA;SA0509
   Rhea 57268, 57269; MetaNetX MNXR170893

59. mnxr170898
   a guanosine in RNA + lactate ⇌ an N(2)-(1-hydroxy-2-oxopropyl)-guanosine in RNA + H2O  (generic compartment 1)
   Genes: hchA;SA0509
   Rhea 57288, 57289; MetaNetX MNXR170898

60. mnxr170901
   a 2'-deoxyguanosine in DNA + lactate ⇌ an N(2)-(1-hydroxy-2-oxopropyl)-2'-deoxyguanosine in DNA + H2O  (generic compartment 1)
   Genes: hchA;SA0509
   Rhea 57300, 57301; MetaNetX MNXR170901

61. mnxr168816, EC 1.6.5.11, 1.6.5.2, 1.6.5.9
   NADH + a quinone ⇌ a quinol + NAD(+)  (generic compartment 1)
   Genes: SA0802
   Rhea 46160, 46161; MetaNetX MNXR168816

62. mnxr165992, EC 1.1.5.3
   a quinol + dihydroxyacetone phosphate ⇌ sn-glycerol 3-phosphate + a quinone  (generic compartment 1)
   Genes: glpD;SA1142
   Rhea 18977, 18978; MetaNetX MNXR165992

63. mnxr189950, EC 2.7.8.5
   CMP + 1,2-diacyl-sn-glycero-3-phospho-(1'-sn-glycero-3'-phosphate) ⇌ a CDP-1,2-diacyl-sn-glycerol + sn-glycerol 3-phosphate  (generic compartment 1)
   Genes: pgsA;SA1126
   Rhea 12593, 12594; MetaNetX MNXR189950

64. mnxr165788, EC 2.7.7.41
   CTP + a 1,2-diacyl-sn-glycero-3-phosphate ⇌ a CDP-1,2-diacyl-sn-glycerol + diphosphate  (generic compartment 1)
   Genes: cdsA;SA1104
   Rhea 16229, 16230; MetaNetX MNXR165788

65. mnxr168787, EC 1.1.5.4
   (S)-malate + a quinone ⇌ oxaloacetate + a quinol  (generic compartment 1)
   Genes: mqo1;SA2155 or mqo2;SA2400
   Rhea 46012, 46013; MetaNetX MNXR168787

66. mnxr170486
   2 a quinol + O2 ⇌ 2 a quinone + 2 H2O  (generic compartment 1)
   Genes: qoxB;SA0912 or qoxA;SA0913 or qoxC;SA0911 or qoxD;SA0910
   Rhea 55376, 55377; MetaNetX MNXR170486

67. mnxr194530
   NADH + 2 a quinone ⇌ 2 a 1,4-benzosemiquinone + NAD(+)  (generic compartment 1)
   Genes: azoR;SA0204
   Rhea 65952, 65953; MetaNetX MNXR194530

68. mnxr170285
   a uridine in tRNA + NADH ⇌ a 5,6-dihydrouridine in tRNA + NAD(+)  (generic compartment 1)
   Genes: dus;SA0085
   Rhea 54452, 54453; MetaNetX MNXR170285

69. mnxr166286
   a uridine in tRNA + NADPH ⇌ a 5,6-dihydrouridine in tRNA + NADP(+)  (generic compartment 1)
   Genes: dus;SA0085
   Rhea 23624, 23625; MetaNetX MNXR166286

70. mnxr165528, EC 1.2.1.70
   tRNA(Glu) + (S)-4-amino-5-oxopentanoate + NADP(+) ⇌ L-Glutamyl-tRNA(Glu) + NADPH  (generic compartment 1)
   Genes: hemA;SA1496
   Rhea 12344, 12345; MetaNetX MNXR165528

71. mnxr166281, EC 6.1.1.17
   tRNA(Glu) + ATP + L-glutamate ⇌ diphosphate + AMP + L-Glutamyl-tRNA(Glu)  (generic compartment 1)
   Genes: gltX;SA0486
   Rhea 23540, 23541; MetaNetX MNXR166281

72. mnxr165875, EC 1.1.1.100
   a 3-oxoacyl-[ACP] + NADPH ⇌ a (3R)-hydroxyacyl-[ACP] + NADP(+)  (generic compartment 1)
   Genes: fabG;SA1074
   Rhea 17397, 17398; MetaNetX MNXR165875

73. mnxr165582, EC 4.2.1.59
   a (2E)-enoyl-[ACP] + H2O ⇌ a (3R)-hydroxyacyl-[ACP]  (generic compartment 1)
   Genes: fabZ;SA1901
   Rhea 13097, 13098; MetaNetX MNXR165582

74. mnxr192204, EC 1.8.1.14, 1.8.4.2
   CoA-disulfide + H(+) + NADPH ⇌ NADP(+) + 2 CoA  (generic compartment 1)
   Genes: cdr;SA0831
   Rhea 14705, 14706; KEGG R07175; MetaNetX MNXR192204

75. mnxr192328, EC 1.7.1.17, 1.7.1.6
   2 NADH + 2-(4-dimethylaminophenyl)diazenylbenzoate + 2 H(+) ⇌ anthranilate + N,N-dimethyl-1,4-phenylenediamine + 2 NAD(+)  (generic compartment 1)
   Genes: azoR;SA0204
   Rhea 55872, 55873; KEGG R12035; MetaNetX MNXR192328

76. mnxr167254, EC 1.14.99.48
   delta-staphylobilin + 5 A + Fe(2+) + formaldehyde + 4 H2O ⇌ 5 AH2 + heme b + 4 O2  (generic compartment 1)
   Genes: isdG;SA0983 or isdI;SA0160
   Rhea 37039, 37040; MetaNetX MNXR167254

77. mnxr167294, EC 1.14.99.48
   beta-staphylobilin + 5 A + Fe(2+) + formaldehyde + 4 H2O ⇌ 5 AH2 + heme b + 4 O2  (generic compartment 1)
   Genes: isdG;SA0983 or isdI;SA0160
   Rhea 37363, 37364; MetaNetX MNXR167294

78. mnxr168324
   S-sulfanyl-L-cysteinyl-[cysteine desulfurase] + [sulfur-carrier protein ThiS]-C-terminal Gly-Gly-AMP + AH2 ⇌ L-cysteinyl-[cysteine desulfurase] + [sulfur-carrier protein ThiS]-C-terminal Gly-NH-CH2-C(O)SH + A + AMP  (generic compartment 1)
   Genes: thiI;SA1537
   Rhea 43340, 43341; MetaNetX MNXR168324

79. mnxr168982, EC 2.8.1.13
   L-cysteinyl-[protein] + 2-thiouridine(34) in tRNA + diphosphate + A + AMP ⇌ S-sulfanyl-L-cysteinyl-[protein] + uridine(34) in tRNA + AH2 + ATP  (generic compartment 1)
   Genes: mnmA;trmU;SA1449
   Rhea 47032, 47033; MetaNetX MNXR168982

80. mnxr189408, EC 1.1.99.1
   AH2 + betaine aldehyde ⇌ A + choline  (generic compartment 1)
   Genes: betA;SA2405
   Rhea 17433, 17434; MetaNetX MNXR189408

81. mnxr190378
   2 AH2 + all-trans-4,4'-diaponeurosporene + 2 O2 ⇌ 2 A + 4,4'-diaponeurosporenal + 3 H2O  (generic compartment 1)
   Genes: crtP;SA2351
   Rhea 56104, 56105; MetaNetX MNXR190378

82. mnxr114816, EC 1.3.98.5
   2 CO2 + heme b + 4 H2O ⇌ 2 H(+) + Fe-coproporphyrin III + 2 H2O2  (generic compartment 1)
   Genes: chdC;SA0544
   Rhea 56516, 56517; KEGG R11522; MetaNetX MNXR114816

83. mnxr167256, EC 2.3.1.234
   adenosine(37) in tRNA + L-threonylcarbamoyladenylate ⇌ N(6)-L-threonylcarbamoyladenosine(37) in tRNA + AMP  (generic compartment 1)
   Genes: tsaD;gcp;SA1854
   Rhea 37059, 37060; MetaNetX MNXR167256

84. mnxr165845, EC 2.3.1.12
   (R)-N(6)-dihydrolipoyl-L-lysyl-[protein] + acetyl-CoA ⇌ (R)-N(6)-(S(8)-acetyldihydrolipoyl)-L-lysyl-[protein] + CoA  (generic compartment 1)
   Genes: pdhC;SA0945
   Rhea 17017, 17018; MetaNetX MNXR165845

85. mnxr128311, EC 5.1.99.7, 5.1.99.8
   7,8-dihydroneopterin ⇌ 7,8-dihydromonapterin  (generic compartment 1)
   Genes: folB;SA0473
   Rhea 45328, 45329; KEGG R11073; MetaNetX MNXR128311

86. mnxr165396, EC 6.1.1.1
   tRNA(Tyr) + ATP + L-tyrosine ⇌ diphosphate + AMP + L-Tyrosyl-tRNA(Tyr)  (generic compartment 1)
   Genes: tyrS;SA1550
   Rhea 10220, 10221; MetaNetX MNXR165396

87. mnxr165398, EC 2.7.1.107
   a 1,2-diacyl-sn-glycero-3-phosphate + ADP ⇌ a 1,2-diacyl-sn-glycerol + ATP  (generic compartment 1)
   Genes: dagK;SA1714
   Rhea 10272, 10273; MetaNetX MNXR165398

88. mnxr165866, EC 2.4.1.336
   UDP + a 1,2-diacyl-3-O-(beta-D-glucopyranosyl)-sn-glycerol ⇌ UDP-alpha-D-glucose + a 1,2-diacyl-sn-glycerol  (generic compartment 1)
   Genes: ugtP;SA0875
   Rhea 17285, 17286; MetaNetX MNXR165866

89. mnxr165421, EC 2.3.2.3
   L-lysyl-tRNA(Lys) + 1,2-diacyl-sn-glycero-3-phospho-(1'-sn-glycerol) ⇌ tRNA(Lys) + 1,2-diacyl-sn-glycero-3-phospho-1'-(3'-O-L-lysyl)-sn-glycerol  (generic compartment 1)
   Genes: mprF;SA1193
   Rhea 10668, 10669; MetaNetX MNXR165421

90. mnxr166108, EC 6.1.1.6
   L-lysyl-tRNA(Lys) + diphosphate + AMP ⇌ tRNA(Lys) + L-lysine + ATP  (generic compartment 1)
   Genes: lysS;SA0475
   Rhea 20792, 20793; MetaNetX MNXR166108

91. mnxr168393, EC 6.3.4.19
   cytidine(34) in tRNA(Ile2) + L-lysine + ATP ⇌ lysidine(34) in tRNA(Ile2) + diphosphate + AMP  (generic compartment 1)
   Genes: tilS;SA0467
   Rhea 43744, 43745; MetaNetX MNXR168393

92. mnxr165423, EC 3.1.3.48
   L-tyrosyl-[protein] + phosphate ⇌ O-phospho-L-tyrosyl-[protein] + H2O  (generic compartment 1)
   Genes: ptpA;SA1697 or ptpB;SA1917
   Rhea 10684, 10685; MetaNetX MNXR165423

93. mnxr165425, EC 6.1.1.9
   tRNA(Val) + L-valine + ATP ⇌ diphosphate + AMP + L-Valyl-tRNA(Val)  (generic compartment 1)
   Genes: valS;SA1488
   Rhea 10704, 10705; MetaNetX MNXR165425

94. mnxr165442, EC 6.1.1.5
   tRNA(Ile) + ATP + L-isoleucine ⇌ diphosphate + AMP + L-Isoleucyl-tRNA(Ile)  (generic compartment 1)
   Genes: ileS;SA1036
   Rhea 11060, 11061; MetaNetX MNXR165442

95. mnxr165450, EC 6.1.1.22
   tRNA(Asn) + L-asparagine + ATP ⇌ diphosphate + AMP + L-Asparaginyl-tRNA(Asn)  (generic compartment 1)
   Genes: asnS;SA1287
   Rhea 11180, 11181; MetaNetX MNXR165450

96. mnxr165672, EC 6.3.5.6
   L-aspartyl-tRNA(Asn) + L-glutamine + ATP + H2O ⇌ ADP + L-glutamate + L-Asparaginyl-tRNA(Asn) + phosphate  (generic compartment 1)
   Genes: gatB;SA1715 or gatC;SA1717
   Rhea 14513, 14514; MetaNetX MNXR165672

97. mnxr165884, EC 6.3.5.7
   L-glutamyl-tRNA(Gln) + L-glutamine + ATP + H2O ⇌ ADP + L-glutamate + L-Glutaminyl-tRNA(Gln) + phosphate  (generic compartment 1)
   Genes: gatA;SA1716 or gatB;SA1715 or gatC;SA1717
   Rhea 17521, 17522; MetaNetX MNXR165884

98. mnxr165482, EC 6.1.1.4
   tRNA(Leu) + L-leucine + ATP ⇌ diphosphate + AMP + L-Leucyl-tRNA(Leu)  (generic compartment 1)
   Genes: leuS;SA1579
   Rhea 11688, 11689; MetaNetX MNXR165482

99. mnxr165490, EC 5.3.1.9
   aldehydo-D-glucose 6-phosphate ⇌ keto-D-fructose 6-phosphate  (generic compartment 1)
   Genes: pgi;SA0823
   Rhea 11816, 11817; MetaNetX MNXR165490

100. mnxr165500, EC 1.16.3.2
   4 iron(III) oxide-hydroxide + 12 H(+) ⇌ 4 Fe(2+) + O2 + 6 H2O  (generic compartment 1)
   Genes: ftnA;SA1709
   Rhea 11972, 11973; MetaNetX MNXR165500

101. mnxr165506, EC 3.1.1.3, 3.1.1.34, 3.1.1.79
   a fatty acid + a diacylglycerol ⇌ a triacylglycerol + H2O  (generic compartment 1)
   Genes: lip1;SA2463 or lip2;geh;SA0309
   Rhea 12044, 12045; MetaNetX MNXR165506

102. mnxr165509, EC 2.3.1.180
   3-oxobutanoyl-[ACP] + CO2 + CoA ⇌ acetyl-CoA + carboxyacetyl-[acyl-carrier protein]  (generic compartment 1)
   Genes: fabH;SA0842
   Rhea 12080, 12081; MetaNetX MNXR165509

103. mnxr170349, EC 2.1.3.15
   N(6)-biotinyl-L-lysyl-[protein] + malonyl-CoA ⇌ N(6)-carboxybiotinyl-L-lysyl-[protein] + acetyl-CoA  (generic compartment 1)
   Genes: accA;SA1522 or accD;SA1523
   Rhea 54728, 54729; MetaNetX MNXR170349

104. mnxr166239, EC 2.3.1.41
   a fatty acyl-[ACP] + carboxyacetyl-[acyl-carrier protein] ⇌ holo-[ACP] + a 3-oxoacyl-[ACP] + CO2  (generic compartment 1)
   Genes: fabF;SA0843
   Rhea 22836, 22837; MetaNetX MNXR166239

105. mnxr165507, EC 2.7.8.7
   holo-[ACP] + adenosine 3',5'-bisphosphate ⇌ apo-[ACP] + CoA  (generic compartment 1)
   Genes: acpS;dpj;SA1875
   Rhea 12068, 12069; MetaNetX MNXR165507

106. mnxr168056, EC 2.3.1.39
   holo-[ACP] + malonyl-CoA ⇌ CoA + carboxyacetyl-[acyl-carrier protein]  (generic compartment 1)
   Genes: fabD;SA1073
   Rhea 41792, 41793; MetaNetX MNXR168056

107. mnxr170414, EC 2.3.1.179
   (9Z)-hexadecenoyl-[ACP] + carboxyacetyl-[acyl-carrier protein] ⇌ 3-oxo-(11Z)-octadecenoyl-[ACP] + holo-[ACP] + CO2  (generic compartment 1)
   Genes: fabF;SA0843
   Rhea 55040, 55041; MetaNetX MNXR170414

108. mnxr168153, EC 2.3.1.274
   a fatty acyl-[ACP] + phosphate ⇌ holo-[ACP] + an acyl phosphate  (generic compartment 1)
   Genes: plsX;SA1072
   Rhea 42292, 42293; MetaNetX MNXR168153

109. mnxr165696, EC 3.6.1.7
   an acyl phosphate + H2O ⇌ a carboxylate + phosphate  (generic compartment 1)
   Genes: acyP;SA1236
   Rhea 14965, 14966; MetaNetX MNXR165696

110. mnxr165515, EC 1.2.4.2
   [dihydrolipoyllysine-residue succinyltransferase]-(R)-N(6)-lipoyl-L-lysine + 2-oxoglutarate ⇌ [dihydrolipoyllysine-residue succinyltransferase]-(R)-N(6)-(S(8)-succinyldihydrolipoyl)-L-lysine + CO2  (generic compartment 1)
   Genes: odhA;SA1245
   Rhea 12188, 12189; MetaNetX MNXR165515

111. mnxr165522, EC 6.1.1.11
   tRNA(Ser) + ATP + L-serine ⇌ L-seryl-tRNA(Ser) + diphosphate + AMP  (generic compartment 1)
   Genes: serS;SA0009
   Rhea 12292, 12293; MetaNetX MNXR165522

112. mnxr165577, EC 5.3.1.26
   keto-D-tagatose 6-phosphate ⇌ aldehydo-D-galactose 6-phosphate  (generic compartment 1)
   Genes: lacA;SA1997 or lacB;SA1996
   Rhea 13033, 13034; MetaNetX MNXR165577

113. mnxr165633, EC 2.6.1.13
   L-glutamate 5-semialdehyde + an L-alpha-amino acid ⇌ a 2-oxocarboxylate + L-ornithine  (generic compartment 1)
   Genes: rocD1;SA0179 or rocD2;SA0818
   Rhea 13877, 13878; MetaNetX MNXR165633

114. mnxr165638, EC 3.1.1.96
   tRNA + a D-alpha-amino acid ⇌ a D-aminoacyl-tRNA + H2O  (generic compartment 1)
   Genes: dtd;SA1459
   Rhea 13953, 13954; MetaNetX MNXR165638

115. mnxr165659, EC 6.1.1.15
   tRNA(Pro) + L-proline + ATP ⇌ diphosphate + AMP + L-Prolyl-tRNA(Pro)  (generic compartment 1)
   Genes: proS;SA1106
   Rhea 14305, 14306; MetaNetX MNXR165659

116. mnxr165664, EC 2.7.7.72
   a tRNA precursor + 2 CTP + ATP ⇌ a tRNA with a 3' CCA end + 3 diphosphate  (generic compartment 1)
   Genes: cca;SA1290
   Rhea 14433, 14434; MetaNetX MNXR165664

117. mnxr165714, EC 2.3.1.61
   (R)-N(6)-dihydrolipoyl-L-lysyl-[2-oxoglutarate dehydrogenase complex component E2] + succinyl-CoA ⇌ (R)-N(6)-(S(8)-succinyldihydrolipoyl)-L-lysyl-[2-oxoglutarate dehydrogenase complex component E2] + CoA  (generic compartment 1)
   Genes: odhB;sucB;SA1244
   Rhea 15213, 15214; MetaNetX MNXR165714

118. mnxr165870, EC 6.1.1.21
   tRNA(His) + L-histidine + ATP ⇌ diphosphate + AMP + L-Histidyl-tRNA(His)  (generic compartment 1)
   Genes: hisS;SA1457
   Rhea 17313, 17314; MetaNetX MNXR165870

119. mnxr165918, EC 2.7.11.1, 2.7.11.11, 2.7.11.12, 2.7.11.13, 2.7.11.17, 2.7.11.21, 2.7.11.22, 2.7.11.24, 2.7.11.25, 2.7.12.1, 2.7.12.2
   O-phospho-L-seryl-[protein] + ADP ⇌ L-seryl-[protein] + ATP  (generic compartment 1)
   Genes: rsbW;SA1870
   Rhea 17989, 17990; MetaNetX MNXR165918

120. mnxr165929, EC 2.7.4.6
   ATP + a ribonucleoside 5'-diphosphate ⇌ ADP + a ribonucleoside 5'-triphosphate  (generic compartment 1)
   Genes: ndk;SA1301
   Rhea 18113, 18114; MetaNetX MNXR165929

121. mnxr166137, EC 2.7.7.48, 2.7.7.6
   RNA(n) + a ribonucleoside 5'-triphosphate ⇌ RNA(n+1) + diphosphate  (generic compartment 1)
   Genes: rpoA;SA2023 or rpoB;SA0500 or rpoC;SA0501 or rpoY;SA0941 or rpoZ;SA1053
   Rhea 21248, 21249; MetaNetX MNXR166137

122. mnxr166188, EC 2.7.7.8
   RNA(n) + a ribonucleoside 5'-diphosphate ⇌ RNA(n+1) + phosphate  (generic compartment 1)
   Genes: pnp;pnpA;SA1117
   Rhea 22096, 22097; MetaNetX MNXR166188

123. mnxr165949, EC 4.1.99.12
   D-ribulose 5-phosphate ⇌ H(+) + (2S)-2-hydroxy-3-oxobutyl phosphate + formate  (generic compartment 1)
   Genes: ribBA;ribA;SA1587
   Rhea 18457, 18458; MetaNetX MNXR165949

124. mnxr166461, EC 2.5.1.78
   6,7-dimethyl-8-(1-D-ribityl)lumazine + H(+) + phosphate + 2 H2O ⇌ (2S)-2-hydroxy-3-oxobutyl phosphate + 5-amino-6-(D-ribitylamino)uracil  (generic compartment 1)
   Genes: ribH;SA1586
   Rhea 26152, 26153; MetaNetX MNXR166461

125. mnxr166349, EC 3.5.1.88
   N-terminal N-formyl-L-methionyl-[peptide] + H2O ⇌ N-terminal L-methionyl-[peptide] + formate  (generic compartment 1)
   Genes: def;def1;pdf1;SA0942
   Rhea 24420, 24421; MetaNetX MNXR166349

126. mnxr166021, EC 6.1.1.20
   tRNA(Phe) + ATP + L-phenylalanine ⇌ diphosphate + AMP + L-Phenylalanyl-tRNA(Phe)  (generic compartment 1)
   Genes: pheS;SA0985 or pheT;SA0986
   Rhea 19413, 19414; MetaNetX MNXR166021

127. mnxr166034, EC 6.1.1.12
   tRNA(Asp) + L-aspartate + ATP ⇌ diphosphate + AMP + L-Aspartyl-tRNA(Asp)  (generic compartment 1)
   Genes: aspS;SA1456
   Rhea 19649, 19650; MetaNetX MNXR166034

128. mnxr166084, EC 6.1.1.19
   tRNA(Arg) + ATP + L-arginine ⇌ diphosphate + AMP + L-Arginyl-tRNA(Arg)  (generic compartment 1)
   Genes: argS;SA0564
   Rhea 20301, 20302; MetaNetX MNXR166084

129. mnxr166205, EC 5.4.99.12
   uridine(38/39/40) in tRNA ⇌ pseudouridine(38/39/40) in tRNA  (generic compartment 1)
   Genes: truA;SA2018
   Rhea 22376, 22377; MetaNetX MNXR166205

130. mnxr166264, EC 4.1.3.3
   N-acetylneuraminate ⇌ pyruvate + N-acetyl-D-mannosamine  (generic compartment 1)
   Genes: nanA;SA0304
   Rhea 23296, 23297; MetaNetX MNXR166264

131. mnxr166005, EC 1.2.4.1
   [dihydrolipoyllysine-residue acetyltransferase]-(R)-N(6)-lipoyl-L-lysine + pyruvate ⇌ [dihydrolipoyllysine-residue acetyltransferase]-(R)-N(6)-(S(8)-acetyldihydrolipoyl)-L-lysine + CO2  (generic compartment 1)
   Genes: pdhA;SA0943.1 or pdhB;SA0944
   Rhea 19189, 19190; MetaNetX MNXR166005

132. mnxr166304, EC 2.7.3.9
   L-histidyl-[protein] + phosphoenolpyruvate ⇌ N(pros)-phospho-L-histidyl-[protein] + pyruvate  (generic compartment 1)
   Genes: ptsI;SA0935
   Rhea 23880, 23881; MetaNetX MNXR166304

133. mnxr166295, EC 2.4.1.129
   [GlcNAc-(1->4)-Mur2Ac(oyl-L-Ala-gamma-D-Glu-L-Lys-D-Ala-D-Ala)](n)-di-trans,octa-cis-undecaprenyl diphosphate + beta-D-GlcNAc-(1->4)-Mur2Ac(oyl-L-Ala-gamma-D-Glu-L-Lys-D-Ala-D-Ala)-di-trans,octa-cis-undecaprenyl diphosphate ⇌ [GlcNAc-(1->4)-Mur2Ac(oyl-L-Ala-gamma-D-Glu-L-Lys-D-Ala-D-Ala)](n+1)-di-trans-octa-cis-undecaprenyl diphosphate + di-trans,octa-cis-undecaprenyl diphosphate  (generic compartment 1)
   Genes: mgt;SA1691
   Rhea 23708, 23709; MetaNetX MNXR166295

134. mnxr166309, EC 5.1.3.9
   an N-acyl-D-mannosamine 6-phosphate ⇌ an N-acyl-D-glucosamine 6-phosphate  (generic compartment 1)
   Genes: nanE;SA0307
   Rhea 23932, 23933; MetaNetX MNXR166309

135. mnxr166322, EC 6.1.1.2
   tRNA(Trp) + ATP + L-tryptophan ⇌ diphosphate + AMP + L-Tryptophanyl-tRNA(Trp)  (generic compartment 1)
   Genes: trpS;SA0855
   Rhea 24080, 24081; MetaNetX MNXR166322

136. mnxr166324, EC 2.4.2.29
   guanosine(34) in tRNA + 7-aminomethyl-7-carbaguanine ⇌ 7-aminomethyl-7-carbaguanosine(34) in tRNA + guanine  (generic compartment 1)
   Genes: tgt;SA1465
   Rhea 24104, 24105; MetaNetX MNXR166324

137. mnxr166363, EC 6.1.1.3
   tRNA(Thr) + L-threonine + ATP ⇌ diphosphate + AMP + L-Threonyl-tRNA(Thr)  (generic compartment 1)
   Genes: thrS;SA1506
   Rhea 24624, 24625; MetaNetX MNXR166363

138. mnxr166479, EC 2.8.1.12
   2 [molybdopterin-synthase sulfur-carrier protein]-C-terminal Gly-NH-CH2-C(O)SH + cyclic pyranopterin phosphate + H2O ⇌ 2 [molybdopterin-synthase sulfur-carrier protein]-C-terminal Gly-Gly + molybdopterin  (generic compartment 1)
   Genes: moaE;SA2066
   Rhea 26333, 26334; MetaNetX MNXR166479

139. mnxr166659, EC 2.3.2.18
   2 tRNA(Gly) + MurNAc-L-Ala-D-isoglutaminyl-L-Lys-(N(6)-penta-Gly)-D-Ala-D-Ala-diphospho-di-trans,octa-cis-undecaprenyl-GlcNAc ⇌ MurNAc-L-Ala-D-isoglutaminyl-L-Lys-(N(6)-tri-Gly)-D-Ala-D-Ala-diphospho-di-trans,octa-cis-undecaprenyl-GlcNAc + 2 Glycyl-tRNA(Gly)  (generic compartment 1)
   Genes: femB;SA1207
   Rhea 30443, 30444; MetaNetX MNXR166659

140. mnxr166658, EC 2.3.2.17
   2 tRNA(Gly) + MurNAc-L-Ala-D-isoglutaminyl-L-Lys-(N(6)-tri-Gly)-D-Ala-D-Ala-diphospho-di-trans,octa-cis-undecaprenyl-GlcNAc ⇌ beta-D-GlcNAc-(1->4)-Mur2Ac(oyl-L-Ala-D-isoglutaminyl-L-Lys-(N(6)-Gly)-D-Ala-D-Ala)-di-trans,octa-cis-undecaprenyl diphosphate + 2 Glycyl-tRNA(Gly)  (generic compartment 1)
   Genes: femA;SA1206
   Rhea 30439, 30440; MetaNetX MNXR166658

141. mnxr166657, EC 2.3.2.16
   tRNA(Gly) + beta-D-GlcNAc-(1->4)-Mur2Ac(oyl-L-Ala-D-isoglutaminyl-L-Lys-(N(6)-Gly)-D-Ala-D-Ala)-di-trans,octa-cis-undecaprenyl diphosphate ⇌ beta-D-GlcNAc-(1->4)-Mur2Ac(oyl-L-Ala-D-isoglutaminyl-L-Lys-D-Ala-D-Ala)-di-trans,octa-cis-undecaprenyl diphosphate + Glycyl-tRNA(Gly)  (generic compartment 1)
   Genes: femX;fmhB;SA2057
   Rhea 30435, 30436; MetaNetX MNXR166657

142. mnxr171008, EC 6.3.5.13
   H(+) + beta-D-GlcNAc-(1->4)-Mur2Ac(oyl-L-Ala-D-isoglutaminyl-L-Lys-D-Ala-D-Ala)-di-trans,octa-cis-undecaprenyl diphosphate + phosphate ⇌ NH4(+) + beta-D-GlcNAc-(1->4)-Mur2Ac(oyl-L-Ala-gamma-D-O-P-Glu-L-Lys-D-Ala-D-Ala)-di-trans,octa-cis-undecaprenyl diphosphate  (generic compartment 1)
   Genes: murT;SA1708
   Rhea 57932, 57933; KEGG R12331; MetaNetX MNXR171008

143. mnxr165773, EC 6.1.1.14
   tRNA(Gly) + glycine + ATP ⇌ diphosphate + AMP + Glycyl-tRNA(Gly)  (generic compartment 1)
   Genes: glyQS;SA1394
   Rhea 16013, 16014; MetaNetX MNXR165773

144. mnxr166714
   2 1,2-diacyl-sn-glycero-3-phospho-(1'-sn-glycerol) ⇌ a cardiolipin + glycerol  (generic compartment 1)
   Genes: cls;SA1891
   Rhea 31451, 31452; MetaNetX MNXR166714

145. mnxr166881, EC 2.5.1.n9
   diphosphate + 3-heptaprenyl-sn-glycero-1-phosphate ⇌ sn-glycerol 1-phosphate + all-trans-heptaprenyl diphosphate  (generic compartment 1)
   Genes: pcrB;SA1722
   Rhea 33495, 33496; MetaNetX MNXR166881

146. mnxr170772, EC 2.5.1.145
   L-cysteinyl-[prolipoprotein] + 1,2-diacyl-sn-glycero-3-phospho-(1'-sn-glycerol) ⇌ S-1,2-diacyl-sn-glyceryl-L-cysteinyl-[prolipoprotein] + sn-glycerol 1-phosphate  (generic compartment 1)
   Genes: lgt;SA0716
   Rhea 56712, 56713; MetaNetX MNXR170772

147. mnxr168179, EC 5.4.99.25
   uridine(55) in tRNA ⇌ pseudouridine(55) in tRNA  (generic compartment 1)
   Genes: truB;SA1114
   Rhea 42532, 42533; MetaNetX MNXR168179

148. mnxr168189, EC 6.1.1.11
   tRNA(Sec) + ATP + L-serine ⇌ L-seryl-tRNA(Sec) + diphosphate + AMP  (generic compartment 1)
   Genes: serS;SA0009
   Rhea 42580, 42581; MetaNetX MNXR168189

149. mnxr168335, EC 2.7.14.1
   L-arginyl-[protein] + ATP ⇌ N(omega)-phospho-L-arginyl-[protein] + ADP  (generic compartment 1)
   Genes: mcsB;SA0482
   Rhea 43384, 43385; MetaNetX MNXR168335

150. mnxr168384, EC 2.7.11.32
   N(tele)-phospho-L-histidyl/L-threonyl-[pyruvate, phosphate dikinase] + ADP ⇌ N(tele)-phospho-L-histidyl/O-phospho-L-threonyl-[pyruvate, phosphate dikinase] + AMP  (generic compartment 1)
   Genes: SA1392
   Rhea 43692, 43693; MetaNetX MNXR168384

151. mnxr168385, EC 2.7.4.27
   N(tele)-phospho-L-histidyl/L-threonyl-[pyruvate, phosphate dikinase] + diphosphate ⇌ N(tele)-phospho-L-histidyl/O-phospho-L-threonyl-[pyruvate, phosphate dikinase] + phosphate  (generic compartment 1)
   Genes: SA1392
   Rhea 43696, 43697; MetaNetX MNXR168385

152. mnxr168549, EC 2.7.4.6
   ATP + a 2'-deoxyribonucleoside 5'-diphosphate ⇌ ADP + a 2'-deoxyribonucleoside 5'-triphosphate  (generic compartment 1)
   Genes: ndk;SA1301
   Rhea 44640, 44641; MetaNetX MNXR168549

153. mnxr166212, EC 2.7.7.31, 2.7.7.49, 2.7.7.7
   DNA(n) + a 2'-deoxyribonucleoside 5'-triphosphate ⇌ DNA(n+1) + diphosphate  (generic compartment 1)
   Genes: dnaE;SA1525 or polC;SA1107 or dinB;SA1711
   Rhea 22508, 22509; MetaNetX MNXR166212

154. mnxr168911
   [HPr protein]-L-serine + ATP ⇌ [HPr protein]-O-phospho-L-serine + ADP  (generic compartment 1)
   Genes: hprK;SA0715
   Rhea 46600, 46601; MetaNetX MNXR168911

155. mnxr168912
   [HPr protein]-L-serine + diphosphate ⇌ [HPr protein]-O-phospho-L-serine + phosphate  (generic compartment 1)
   Genes: hprK;SA0715
   Rhea 46604, 46605; MetaNetX MNXR168912

156. mnxr168913, EC 2.7.11.1, 2.7.11.11, 2.7.11.12, 2.7.11.13, 2.7.11.17, 2.7.11.21, 2.7.11.22, 2.7.11.24, 2.7.11.25, 2.7.12.1, 2.7.12.2
   L-threonyl-[protein] + ATP ⇌ O-phospho-L-threonyl-[protein] + ADP  (generic compartment 1)
   Genes: rsbW;SA1870
   Rhea 46608, 46609; MetaNetX MNXR168913

157. mnxr169843, EC 1.14.14.47
   3 reduced + 4 O2 + 2 L-arginine ⇌ 3 oxidized + 2 nitric oxide + 2 L-citrulline + 4 H2O  (generic compartment 1)
   Genes: nos;SA1730
   Rhea 52324, 52325; MetaNetX MNXR169843

158. mnxr170128, EC 3.1.1.96
   glycyl-tRNA(Ala) + H2O ⇌ tRNA(Ala) + glycine  (generic compartment 1)
   Genes: dtd;SA1459
   Rhea 53744, 53745; MetaNetX MNXR170128

159. mnxr165537, EC 6.1.1.7
   tRNA(Ala) + L-alanine + ATP ⇌ diphosphate + AMP + L-Alanyl-tRNA(Ala)  (generic compartment 1)
   Genes: alaS;SA1446
   Rhea 12540, 12541; MetaNetX MNXR165537

160. mnxr166338, EC 1.4.4.2
   N(6)-lipoyl-L-lysyl-[glycine-cleavage complex H protein] + glycine ⇌ (R)-N(6)-(S(8)-aminomethyldihydrolipoyl)-L-lysyl-[glycine-cleavage complex H protein] + CO2  (generic compartment 1)
   Genes: gcvPA;SA1366 or gcvPB;SA1365
   Rhea 24304, 24305; MetaNetX MNXR166338

161. mnxr170279
   4-O-(ADP-D-ribosyl)-L-aspartyl-[protein] + H2O ⇌ L-aspartyl-[protein] + ADP-ribose  (generic compartment 1)
   Genes: SA0314
   Rhea 54428, 54429; MetaNetX MNXR170279

162. mnxr170284, EC 3.1.1.29
   tRNA + an N-acyl-L-amino acid ⇌ N-acyl-L-alpha-aminoacyl-tRNA + H2O  (generic compartment 1)
   Genes: pth;SA0460
   Rhea 54448, 54449; MetaNetX MNXR170284

163. mnxr170432, EC 6.2.1.54
   holo-[D-alanyl-carrier protein] + D-alanine + ATP ⇌ D-alanyl-[D-alanyl-carrier protein] + diphosphate + AMP  (generic compartment 1)
   Genes: dltA;SA0793
   Rhea 55132, 55133; MetaNetX MNXR170432

164. mnxr171052
   cytidine(34) in elongator tRNA(Met) + acetate + ATP ⇌ N(4)-acetylcytidine(34) in elongator tRNA(Met) + diphosphate + AMP  (generic compartment 1)
   Genes: tmcAL;SA0974
   Rhea 58144, 58145; MetaNetX MNXR171052

165. mnxr191199
   spectinomycin + ATP ⇌ 9-O-adenylylspectinomycin + diphosphate  (generic compartment 1)
   Genes: ant1;spc1;SA0049;;ant2;spc2;SA1481;;ant3;spc3;SA0765;;ant4;spc4;SA1952;;ant5;spc5;SA2385
   Rhea 63228, 63229; MetaNetX MNXR191199

166. mnxr191572, EC 4.2.1.3
   citrate ⇌ D-threo-isocitrate  (generic compartment 1)
   Genes: acnA;citB;SA1184
   Rhea 10336, 10337; MetaNetX MNXR191572

167. reac80699395
   [protein]-peptidylproline (omega=0) ⇌ [protein]-peptidylproline (omega=180)  (generic compartment 1)
   Genes: SA0815 or prsA;SA1659 or tig;SA1499

Genes: crtM;SA2349, leuB;SA1863, leuC;SA1864, leuD;SA1865, chdC;SA0544, folB;SA0473, tyrS;SA1550, dagK;SA1714, mprF;SA1193, ptpA;SA1697, ptpB;SA1917, valS;SA1488, adh;SA0562, ileS;SA1036, asnS;SA1287, leuS;SA1579, pgi;SA0823, ftnA;SA1709, lip1;SA2463, lip2;geh;SA0309, acpS;dpj;SA1875, fabH;SA0842, odhA;SA1245, serS;SA0009, hemA;SA1496, alaS;SA1446, lacA;SA1997, lacB;SA1996, fabZ;SA1901, metG;metS;SA0448, rocD1;SA0179, rocD2;SA0818, dtd;SA1459, msrA1;msrA;SA1194, msrA2;SA1257, proS;SA1106, cca;SA1290, gatB;SA1715, gatC;SA1717, acyP;SA1236, pdhD;SA0946, odhB;sucB;SA1244, glyQS;SA1394, aldA;SA0162, SA1924, cdsA;SA1104, lipA;SA0785, trmFO;gid;SA1094, gcvT;SA1367, pdhC;SA0945, ugtP;SA0875, hisS;SA1457, fabG;SA1074, gatA;SA1716, cysS;SA0488, rsbW;SA1870, ndk;SA1301, ribBA;ribA;SA1587, glpD;SA1142, pdhA;SA0943.1, pdhB;SA0944, pflA;SA0219, pheS;SA0985, pheT;SA0986, rsmA;ksgA;SA0451, aspS;SA1456, SA2162, argS;SA0564, trxB;SA0719, lysS;SA0475, rpoA;SA2023, rpoB;SA0500, rpoC;SA0501, rpoY;SA0941, rpoZ;SA1053, bioB;SA2213, pnp;pnpA;SA1117, truA;SA2018, dnaE;SA1525, polC;SA1107, dinB;SA1711, fabF;SA0843, nanA;SA0304, gltX;SA0486, dus;SA0085, mgt;SA1691, ptsI;SA0935, nanE;SA0307, trpS;SA0855, tgt;SA1465, msrB;SA1256, thiI;SA1537, gcvPA;SA1366, gcvPB;SA1365, fmt;SA1059, def;def1;pdf1;SA0942, lacG;SA1991, thrS;SA1506, ribH;SA1586, moaE;SA2066, miaA;SA1144, femX;fmhB;SA2057, femA;SA1206, femB;SA1207, cls;SA1891, queA;SA1466, pcrB;SA1722, trmD;SA1083, isdG;SA0983, isdI;SA0160, tsaD;gcp;SA1854, miaB;SA1134, fabD;SA1073, plsX;SA1072, truB;SA1114, menG;SA1303, trmB;SA1569, rlmH;SA0023, ermA1;SA0048;;ermA2;SA1480;;ermA3;SA0766;;ermA4;SA1951;;ermA5;SA2384, rlmN;SA1061, rsmH;mraW;SA1022, mcsB;SA0482, cobB;SA1999, SA1392, tilS;SA0467, arsC;SAP018, csd;SA0776, mqo1;SA2155, mqo2;SA2400, SA0802, hprK;SA0715, mnmA;trmU;SA1449, hchA;SA0509, moaA;SA2063, nos;SA1730, prmA;SA1407, SA0314, pth;SA0460, accA;SA1522, accD;SA1523, dltA;SA0793, qoxB;SA0912, qoxA;SA0913, qoxC;SA0911, qoxD;SA0910, lgt;SA0716, murT;SA1708, tmcAL;SA0974, tpx;SA1535, ahpC;SA0366, betA;SA2405, pgsA;SA1126, crtP;SA2351, ant1;spc1;SA0049;;ant2;spc2;SA1481;;ant3;spc3;SA0765;;ant4;spc4;SA1952;;ant5;spc5;SA2385, acnA;citB;SA1184, cdr;SA0831, azoR;SA0204, SA0815, prsA;SA1659, tig;SA1499